Reactions with no subsystem in Enterococcus faecalis TX2141
Subsystem of AGORA2 Enterococcus faecalis TX2141, a genome-scale metabolic model of Enterococcus faecalis TX2141, version 2.01. It holds 16 reactions and 17 genes.

1. ATP synthase (four protons for one ATP), EC 3.6.3.14
   ADP [cytosol] + 4 H+ [extracellular space] + phosphate [cytosol] → ATP [cytosol] + H2O [cytosol] + 3 H+ [cytosol]
   Genes: unknown gene and HMPREF9495_RS15515 and HMPREF9495_RS15505 and unknown genes and HMPREF9495_RS15510 and unknown gene and HMPREF9495_RS15500 and (WP_002356559.1 or HMPREF9495_RS15520)

2. cytochrome oxidase bd (ubiquinol-8: 2 protons), EC 1.10.3.14
   2 H+ [cytosol] + 0.5 O2 [cytosol] + Ubiquinol-8 [cytosol] → H2O [cytosol] + 2 H+ [extracellular space] + Ubiquinone-8 [cytosol]
   Genes: 749492.3.2707_19.peg or 749492.3.2708.peg

3. Fe2 NAD oxidoreductase
   2 Fe2+ + H+ + NAD+ ⇌ 2 Fe3+ + NADH  (cytosol)
   Genes: HMPREF9495_RS13140

4. bio1
   0.0079397 10-Formyltetrahydrofolate + 0.0079397 2-Demethylmenaquinone 8 + 0.0079397 5-Methyltetrahydrofolate + 0.0079397 acyl carrier protein + 0.0018061 Peptidoglycan polymer (n subunits) + 0.0079397 Adenosylcobalamin + 0.0018061 Anteisoheptadecanoyllipoteichoic acid (n=24), linked, unsubstituted + 0.0018061 Anteisoheptadecanoyllipoteichoic acid (n=24), linked, N-acetyl-D-glucosamine + 0.0018061 Anteisoheptadecanoyllipoteichoic acid (n=24), linked, D-alanine substituted + 0.0018061 Anteisoheptadecanoyllipoteichoic acid (n=24), linked, glucose substituted + 0.26756 L-alanine + 0.0079397 S-Adenosyl-L-methionine + 0.1934 L-arginine + 0.14833 L-asparagine + 0.14833 L-aspartate + 41.2914 ATP + 0.0079397 calcium(2+) + 0.0079397 Chloride + 0.0085871 cardiolipin (tetraoctadecanoyl, n-C18:0) + 0.0085871 cardiolipin (14-methyl-hexadecanoyl, anteiso-C17) + 0.0085871 cardiolipin (15-methyl-hexadecanoyl, iso-C17) + 0.0079397 CoA + 0.0079397 Co2+ + 0.026124 CTP + 0.0079397 Cu2+ + 0.056954 L-cysteine + 0.016798 dATP + 0.010079 dCTP + 0.010079 dGTP + DNA replication + 0.016798 dTTP + 0.0079397 FAD + 0.0079397 Fe2+ + 0.0079397 Fe3+ + 0.261 L-glutamine + 0.261 L-glutamate + 0.40933 Glycine + 0.0018061 glycerol teichoic acid (n=45), linked, unsubstituted + 0.0018061 glycerol teichoic acid (n=45), linked, D-ala substituted + 0.0018061 glycerol teichoic acid (n=45), linked, glucose substituted + 0.0079397 Reduced glutathione + 0.042403 GTP + 41.257 H+ + 0.081948 L-histidine + 0.0018061 Isoheptadecanoyllipoteichoic acid (n=24), linked, unsubstituted + 0.0018061 Isoheptadecanoyllipoteichoic acid (n=24), linked, N-acetyl-D-glucosamine + 0.0018061 Isoheptadecanoyllipoteichoic acid (n=24), linked, D-alanine substituted + 0.0018061 Isoheptadecanoyllipoteichoic acid (n=24), linked, glucose substituted + 0.27043 L-isoleucine + 0.0079397 potassium + 0.34746 L-leucine + 0.3237 L-lysine + 0.1135 L-methionine + 0.0079397 magnesium + 0.0079397 Mn2+ + 0.0079397 Menaquinone 8 + 0.0079397 NAD+ + 0.0079397 NADP+ + 0.0085871 phosphatidylethanolamine (dioctadecanoyl, n-C18:0) + 0.0085871 Phosphatidylethanolamine (14-methyl-hexadecanoyl, anteiso-C17) + 0.0085871 Phosphatidylethanolamine (15-methyl-hexadecanoyl, iso-C17) + 0.0085871 Phosphatidylglycerol (dioctadecanoyl, n-C18:0) + 0.0085871 Phosphatidylglycerol (14-methyl-hexadecanoyl, anteiso-C17) + 0.0085871 Phosphatidylglycerol (15-methyl-hexadecanoyl, iso-C17) + 0.17619 L-phenylalanine + 0.0079397 Protoheme + 0.16103 L-proline + Protein biosynthesis + 0.0079397 Putrescine + 0.0079397 Pyridoxal 5-phosphate + 0.0079397 Ubiquinone-8 + 0.0079397 Riboflavin + RNA transcription + 0.21675 L-serine + 0.0079397 Siroheme + 0.0079397 sulfate + 0.0079397 Spermidine + 0.0018061 Stearoyllipoteichoic acid (n=24), linked, unsubstituted + 0.0018061 Stearoyllipoteichoic acid (n=24), linked, N-acetyl-D-glucosamine + 0.0018061 Stearoyllipoteichoic acid (n=24), linked, D-alanine substituted + 0.0018061 Stearoyllipoteichoic acid (n=24), linked, glucose substituted + 0.0018061 minor teichoic acid (acetylgalactosamine glucose phosphate, n=30) + 0.0079397 5,6,7,8-Tetrahydrofolate + 0.0079397 Thiamine diphosphate + 0.18684 L-threonine + 0.054496 L-tryptophan + 0.11104 L-tyrosine + 0.0018061 Undecaprenyl diphosphate + 0.001806 UDP-D-glucuronate + 0.028225 UTP + 0.30772 L-valine + 0.0079397 Zinc → 0.0072242 Peptidoglycan polymer (n-1 subunits) + 41.257 ADP + 0.0079397 apoprotein + Produced biomass + 0.0079397 Cobinamide + 0.0079397 5,6-Dimethylbenzimidazole + 45.354 H2O + 41.2491 phosphate + 0.1849 Diphosphate  (cytosol)

5. flavin reductase (NAD), EC 1.5.1.36, 1.5.1.41
   H+ + NADH + Riboflavin → NAD+ + Reduced riboflavin  (cytosol)
   Genes: HMPREF9495_RS12405

6. frdo, EC 1.18.1.2
   Reduced ferredoxin + NADP+ → Oxidized ferredoxin + H+ + NADPH  (cytosol)
   Genes: WP_002368301.1

7. hydrogenase (ubiquinone-8: 2 protons), EC 1.12.99.6
   Hydrogen [cytosol] + 2 H+ [cytosol] + Ubiquinone-8 [cytosol] → 2 H+ [extracellular space] + Ubiquinol-8 [cytosol]
   Genes: unknown genes and HMPREF9495_RS17285 and unknown genes

8. NADH dehydrogenase (ubiquinone-8 ), EC 1.6.5.3
   H+ + NADH + Ubiquinone-8 → NAD+ + Ubiquinol-8  (cytosol)
   Genes: WP_002411392.1 or HMPREF9495_RS14645 or WP_002354747.1 or HMPREF9495_RS17255

9. NADH dehydrogenase (ubiquinone-8 & 3.5 protons), EC 1.6.5.3
   4.5 H+ [cytosol] + NADH [cytosol] + Ubiquinone-8 [cytosol] → 3.5 H+ [extracellular space] + NAD+ [cytosol] + Ubiquinol-8 [cytosol]
   Genes: WP_002369384.1

10. cytochrome oxidase bd (menaquinol-8: 2 protons), EC 1.10.3.12
   2 H+ [cytosol] + Menaquinol 8 [cytosol] + 0.5 O2 [cytosol] → H2O [cytosol] + 2 H+ [extracellular space] + Menaquinone 8 [cytosol]
   Genes: 749492.3.2707_19.peg or 749492.3.2708.peg

11. NADH dehydrogenase (menaquinone-8 & 0 protons), EC 1.6.5.3
   H+ + Menaquinone 8 + NADH → Menaquinol 8 + NAD+  (cytosol)
   Genes: HMPREF9495_RS17255 or WP_002411392.1 or WP_002354747.1 or HMPREF9495_RS14645

12. Trimethylamine N-oxide reductase (menaquinol 8), EC 1.6.6.9
   H+ + Menaquinol 8 + Trimethylamine N-oxide → H2O + Menaquinone 8 + trimethylamine  (cytosol)

13. NADH dehydrogenase (menaquinone-8 & 2 protons), EC 1.6.5.3
   3 H+ [cytosol] + Menaquinone 8 [cytosol] + NADH [cytosol] → 2 H+ [extracellular space] + Menaquinol 8 [cytosol] + NAD+ [cytosol]
   Genes: WP_002369384.1

14. NADH dehydrogenase (demethylmenaquinone-8 & 2.8 protons), EC 1.6.5.3
   2-Demethylmenaquinone 8 [cytosol] + 3.8 H+ [cytosol] + NADH [cytosol] → 2-Demethylmenaquinol 8 [cytosol] + 2.8 H+ [extracellular space] + NAD+ [cytosol]
   Genes: WP_002369384.1

15. Trimethylamine N-oxide reductase (demethylmenaquinol 8), EC 1.6.6.9
   2-Demethylmenaquinol 8 + H+ + Trimethylamine N-oxide → 2-Demethylmenaquinone 8 + H2O + trimethylamine  (cytosol)

16. NADH dehydrogenase (demethylmenaquinone-8 & 0 protons), EC 1.6.5.3
   2-Demethylmenaquinone 8 + H+ + NADH → 2-Demethylmenaquinol 8 + NAD+  (cytosol)
   Genes: HMPREF9495_RS17255 or WP_002411392.1 or HMPREF9495_RS14645 or WP_002354747.1